Biotin metabolism in Wigglesworthia glossinidia endosymbiont of Glossina morsitans morsitans (Yale colony)
Subsystem of Path2Models BMID000000141651, a genome-scale metabolic model of Wigglesworthia glossinidia endosymbiont of Glossina morsitans morsitans (Yale colony). It holds 18 reactions and 14 genes.
The model assigns no subsystems; reactions are grouped by the KEGG pathway of their KEGG reaction, so a group may be only a fragment of its pathway. Arrows are two-way because the pipeline did not curate directions.

- H(+) + AMP + Holo-[carboxylase] ⇌ biotinyl-5'-AMP + Apo-[carboxylase] in the intracellular. Biotinyl-5'-AMP:apo-[carboxylase] ligase (AMP-forming) (EC 6.3.4.10, 6.3.4.11, 6.3.4.15, 6.3.4.9), encoded by WIGMOR_0242.
- H(+) + ATP + biotin ⇌ diphosphate(3-) + biotinyl-5'-AMP in the intracellular. biotin:CoA ligase (AMP-forming) (EC 6.2.1.11, 6.3.4.10, 6.3.4.11, 6.3.4.15, 6.3.4.9), encoded by WIGMOR_0242.
- diphosphate(3-) + AMP + pimeloyl-CoA(5-) ⇌ CoA + pimelate(2-) + ATP in the intracellular. 6-Carboxyhyxanoate:CoA ligase (AMP-forming) (EC 6.2.1.14), encoded by MetaCyc_GJU3_306_MONOMER.
- 3 H(+) + dethiobiotin(1-) + ADP + phosphate ⇌ 7,8-diaminononanoate cation + CO(2) + ATP in the intracellular. 7,8-Diaminononanoate:carbon-dioxide cyclo-ligase (EC 6.3.3.3), encoded by WIGMOR_0303 or MetaCyc_GJU3_304_MONOMER.
- H(+) + L-alanine zwitterion + pimeloyl-CoA(5-) ⇌ 8-amino-7-oxononanoic acid zwitterion + CoA + CO(2) in the intracellular. 6-Carboxyhexanoyl-CoA:L-alanine C-carboxyhexanoyltransferase (decarboxylating) (EC 2.3.1.47), encoded by WIGMOR_0305 or MetaCyc_GJU3_306_MONOMER.
- 8-amino-7-oxononanoic acid zwitterion + S-adenosyl-L-methionine ⇌ 7,8-diaminononanoate cation + S-adenosyl-4-methylthio-2-oxobutanoate in the intracellular. S-Adenosyl-L-methionine:8-amino-7-oxononanoate aminotransferase (EC 2.6.1.62), encoded by WIGMOR_0307 or MetaCyc_GJU3_308_MONOMER.
- 8-amino-7-oxononanoic acid zwitterion + CO(2) + holo-[acyl-carrier protein] ⇌ Pimelyl-[acyl-carrier protein] + L-alanine zwitterion in the intracellular. RXN-11484.c (EC 2.3.1.47), encoded by WIGMOR_0305.
- Pimelyl-[acyl-carrier protein] + methanol ⇌ Pimelyl-[acyl-carrier protein] methyl ester + H2O in the intracellular. pimelyl-[acyl-carrier protein] methyl ester hydrolase (EC 3.1.1.85), encoded by WIGMOR_0162.
- H(+) + NADPH + Enoylpimeloyl-[acp] methyl ester ⇌ Pimelyl-[acyl-carrier protein] methyl ester + NADP(+) in the intracellular. pimelyl-[acyl-carrier protein]-methyl-ester:NADP+ oxidoreductase (EC 1.3.1.10), encoded by WIGMOR_0405.
- H(+) + NADPH + 3-Ketoglutaryl-[acp] methyl ester ⇌ NADP(+) + 3-Hydroxyglutaryl-[acp] methyl ester in the intracellular. 3-hydroxyglutaryl-[acp]-methyl-ester:NADP+ oxidoreductase (EC 1.1.1.100), encoded by WIGMOR_0096.
- H2O + Enoylglutaryl-[acp] methyl ester ⇌ 3-Hydroxyglutaryl-[acp] methyl ester in the intracellular. 3-hydroxyglutaryl-[acp]-methyl-ester hydro-lyase (EC 4.2.1.59), encoded by WIGMOR_0384.
- H(+) + NADPH + Enoylglutaryl-[acp] methyl ester ⇌ NADP(+) + Glutaryl-[acp] methyl ester in the intracellular. glutaryl-[acp]-methyl-ester:NADP+ oxidoreductase (EC 1.3.1.10), encoded by WIGMOR_0405.
- CO(2) + holo-[acyl-carrier protein] + 3-Ketopimeloyl-[acp] methyl ester ⇌ carboxyacetyl-[acyl-carrier protein] + Glutaryl-[acp] methyl ester in the intracellular. glutaryl-[acp]-methyl-ester:malonyl-[acyl-carrier protein] C-acyltransferase (decarboxylating) (EC 2.3.1.179, 2.3.1.41), encoded by WIGMOR_0356.
- H(+) + S-adenosyl-L-homocysteine + Malonyl-[acp] methyl ester ⇌ S-adenosyl-L-methionine + carboxyacetyl-[acyl-carrier protein] in the intracellular. S-adenosyl-L-methionine:malonyl-CoA O-methyltransferase (EC 2.1.1.197), encoded by WIGMOR_0304.
- 2 H(+) + dethiobiotin(1-) + 2 S-adenosyl-L-methionine + 2 e(-) + a sulfur acceptor ⇌ biotin + 2 5'-deoxyadenosine + 2 L-methionine zwitterion in the intracellular. dethiobiotin:sulfur sulfurtransferase (EC 2.8.1.6), encoded by WIGMOR_0306.
- CO(2) + holo-[acyl-carrier protein] + 3-Ketoglutaryl-[acp] methyl ester ⇌ carboxyacetyl-[acyl-carrier protein] + Malonyl-[acp] methyl ester in the intracellular. malonyl-[acyl-carrier protein]-methyl-ester:malonyl-[acyl-carrier protein] C-acyltransferase (EC 2.3.1.179, 2.3.1.41), encoded by WIGMOR_0356.
- H(+) + NADPH + 3-Ketopimeloyl-[acp] methyl ester ⇌ NADP(+) + 3-Hydroxypimeloyl-[acp] methyl ester in the intracellular. 3-hydroxypimeloyl-[acp]-methyl-ester:NADP+ oxidoreductase (EC 1.1.1.100), encoded by WIGMOR_0096.
- H2O + Enoylpimeloyl-[acp] methyl ester ⇌ 3-Hydroxypimeloyl-[acp] methyl ester in the intracellular. 3-hydroxypimeloyl-[acp]-methyl-ester hydro-lyase (EC 4.2.1.59), encoded by WIGMOR_0384.